Pyruvate metabolism in an organism or community that the file does not name
Subsystem of HOT1A3_3OrMore_gapfill_model_SEED_model (wosnat/HOT1A3-model), a genome-scale metabolic model of an organism or community that the file does not name. It holds 12 reactions and 17 genes.
The model file names no subsystems; reactions are grouped by the subsystem or pathway that their identifiers have in BiGG, VMH, KEGG or MetaCyc, so a group may be only a fragment of its pathway.

- Phosphate + Oxaloacetate + H+ <-> H2O + CO2 + Phosphoenolpyruvate in the cytosol_0. phosphate oxaloacetate carboxy lyase adding phosphatephosphoenolpyruvate forming (EC 4.1.1.31), encoded by ACZ81_RS16725.
- Pyruvate + NTP <-> Phosphoenolpyruvate + H+ + NDP in the cytosol_0. NTP:pyruvate O2-phosphotransferase (EC 2.7.1.40), encoded by ACZ81_RS11765.
- ATP + Acetate -> PPi + Acetyl adenylate in the cytosol_0. ATP acetate adenylyltransferase (EC 6.2.1.1), encoded by ACZ81_RS16850.
- CoA + Acetyl adenylate <-> AMP + Acetyl-CoA + H+ in the cytosol_0. acetyl adenylate CoA acetyltransferase (EC 6.2.1.1), encoded by ACZ81_RS16850.
- H2O + Acetyl-CoA + Glyoxalate -> CoA + H+ + L-Malate in the cytosol_0. acetyl CoA glyoxylate C acetyltransferase thioester hydrolysing carboxymethyl forming (EC 2.3.3.9, 4.1.3.2), encoded by ACZ81_RS13695.
- NAD + L-Malate -> NADH + CO2 + Pyruvate in the cytosol_0. S malate NAD plus oxidoreductase decarboxylating (EC 1.1.1.38, 1.1.1.39), encoded by ACZ81_RS01995.
- H2O + ATP + Pyruvate -> Phosphate + AMP + Phosphoenolpyruvate + 3 H+ in the cytosol_0. ATP:pyruvate,water phosphotransferase (EC 2.7.9.2), encoded by ACZ81_RS09130.
- NAD + D-Lactate <-> NADH + Pyruvate + H+ in the cytosol_0. Lactate NAD plus oxidoreductase (EC 1.1.1.28), encoded by ACZ81_RS12895 or ACZ81_RS09935 or ACZ81_RS16060.
- 2 Cytochrome c3+ + L-Lactate <-> Pyruvate + 2 H+ + 2 Cytochrome c2+ in the cytosol_0. (S)-Lactate:ferricytochrome-c 2-oxidoreductase (EC 1.1.2.3), encoded by ACZ81_RS16055.
- NADP + L-Malate -> NADPH + CO2 + Pyruvate in the cytosol_0. (S)-Malate:NADP+ oxidoreductase(oxaloacetate-decarboxylating) (EC 1.1.1.40), encoded by ACZ81_RS17700.
- H2O + (R)-S-Lactoylglutathione -> GSH + H+ + D-Lactate in the cytosol_0. S Lactoylglutathione hydrolase (EC 3.1.2.6), encoded by ACZ81_RS12140 or ACZ81_RS16505 or ACZ81_RS04355 or ACZ81_RS10320.
- (R)-S-Lactoylglutathione <-> GSH + 2-Oxopropanal in the cytosol_0. S Lactoylglutathione methylglyoxal lyase isomerizing (EC 4.4.1.5), encoded by ACZ81_RS05945 or ACZ81_RS14165.

Genes: ACZ81_RS09130, ACZ81_RS16725, ACZ81_RS12895, ACZ81_RS09935, ACZ81_RS16060, ACZ81_RS01995, ACZ81_RS17700, ACZ81_RS13695, ACZ81_RS16850, ACZ81_RS16055, ACZ81_RS11765, ACZ81_RS12140, ACZ81_RS16505, ACZ81_RS04355, ACZ81_RS10320, ACZ81_RS05945, ACZ81_RS14165